EMBL GEMs Streptomyces tsukubensis NRRL18488: 4 hydroxyphenylacetate catabolism
Organism: Streptomyces tsukubensis NRRL18488
6 reactions and 5 genes.
The model file names no subsystems; reactions are grouped by the subsystem or pathway that their identifiers have in BiGG, VMH, KEGG or MetaCyc, so a group may be only a fragment of its pathway.

1. 4 hydroxyphenylacetate 3 monooxygenase FADH2 (4HOXPACMOF), EC 1.14.14.9
   FADH2 + O2 + 4-Hydroxyphenylacetate -> FAD + H2O + 3-4-Dihydroxyphenylacetate  (cytosol)
   Genes: WP_006346528.1

2. 3 4 dihydroxyphenylacetate 2 3 dioxygenase (DHPDO), EC 1.13.11.15
   O2 + 3-4-Dihydroxyphenylacetate -> H+ + 2-Hydroxy-5-carboxymethylmuconate-Semialdehyde  (cytosol)

3. 4 carboxy 2 hydroxymuconate 6 semialdehyde dehydrogenase (CMCMSAD), EC 1.2.1.60
   H2O + NAD+ + 2-Hydroxy-5-carboxymethylmuconate-Semialdehyde -> 2 H+ + NADH + 5-Carboxymethyl-2-hydroxymuconate  (cytosol)
   Genes: WP_006347613.1

4. 5 carboxymethyl 2 hydroxymuconate delta isomerase (CMHMI), EC 5.3.3.10
   5-Carboxymethyl-2-hydroxymuconate -> 5-Carboxy-2-oxohept-3-enedioate  (cytosol)

5. 5 carboxy 2 oxohept 3 enedioate decarboxylation (OPTCCL)
   H+ + 5-Carboxy-2-oxohept-3-enedioate -> CO2 + 2-Hydroxyhepta-2-4-dienedioate  (cytosol)
   Genes: B7R87_RS10145 or WP_040915775.1

6. 4 hydroxyphenylacetate 3 monooxygenase nadh (HPA3MO), EC 1.14.14.9
   H+ + NADH + O2 + 4-Hydroxyphenylacetate -> H2O + NAD+ + 3-4-Dihydroxyphenylacetate  (cytosol)
   Genes: WP_006346528.1 or (WP_006346528.1 and WP_040915899.1)